iCY1106_github_orig (zoey-rw/soil_microbe_GEMs): Metabolism of Cofactors and Vitamins:Thiamine metabolism
Organism: an organism or community that the file does not name
12 reactions and 4 genes.

- adenosine 5'-triphosphate + Toxopyrimidine -> H+ + adenosine 5'-diphosphate + 4-Amino-2-methyl-5-phosphomethylpyrimidine in the mitochondrion. hydroxymethylpyrimidine kinase (EC 2.7.1.49), encoded by MA-153-435.
- adenosine 5'-triphosphate + 4-Amino-2-methyl-5-phosphomethylpyrimidine -> adenosine 5'-diphosphate + 4-amino-2-methyl-5-diphosphonatomethylpyrimidine in the mitochondrion. phosphomethylpyrimidine kinase (EC 2.7.4.7), encoded by MA-153-435.
- l-cysteine + [Enzyme]-cysteine <-> L-alanine + [Enzyme]-S-sulfanylcysteine in the mitochondrion. cysteine desulfurase (EC 2.8.1.7), encoded by MA-303-40.
- H+ + 5-amino-1-(5-phospho-d-ribosyl)imidazole -> orthophosphate + acetate + Toxopyrimidine in the cytoplasm. thiamine biosynthesis protein ThiC (EC 4.1.99.17), no gene assigned.
- adenosine 5'-triphosphate + Toxopyrimidine -> H+ + adenosine 5'-diphosphate + 4-Amino-2-methyl-5-phosphomethylpyrimidine in the cytoplasm. hydroxymethylpyrimidine kinase (EC 2.7.1.49), encoded by MA-153-435.
- adenosine 5'-triphosphate + 4-Amino-2-methyl-5-phosphomethylpyrimidine -> adenosine 5'-diphosphate + 4-amino-2-methyl-5-diphosphonatomethylpyrimidine in the cytoplasm. phosphomethylpyrimidine kinase (EC 2.7.4.7), encoded by MA-153-435.
- 2 H+ + 4-amino-2-methyl-5-diphosphonatomethylpyrimidine + 4-Methyl-5-(2-phosphoethyl)-thiazole <-> diphosphate + Thiamin monophosphate in the cytoplasm. thiamine-phosphate diphosphorylase (EC 2.5.1.3), encoded by MA-153-434.
- H+ + H2O + Thiamin monophosphate -> orthophosphate + thiamin in the cytoplasm. unknown (EC 3.1.3.-), no gene assigned.
- H2O + thiamin <-> H+ + Toxopyrimidine + 5-(2-Hydroxyethyl)-4-methylthiazole in the cytoplasm. unknown (EC 3.5.99.2), no gene assigned.
- adenosine 5'-triphosphate + 5-(2-Hydroxyethyl)-4-methylthiazole -> H+ + adenosine 5'-diphosphate + 4-Methyl-5-(2-phosphoethyl)-thiazole in the cytoplasm. Hydroxyethylthiazole kinase (EC 2.7.1.50), encoded by MA-153-434.
- adenosine 5'-triphosphate + thiamin -> H+ + adenosine 5'-monophosphate + thiamin diphosphate in the cytoplasm. thiamine diphosphokinase (EC 2.7.6.2), encoded by MA-120-599.
- adenosine 5'-triphosphate + thiamin diphosphate -> adenosine 5'-diphosphate + thiamin triphosphate in the cytoplasm. thiamine diphosphokinase (EC 2.7.6.2), encoded by MA-120-599.

Genes: MA-153-435, MA-303-40, MA-153-434, MA-120-599